# Cardiolipin Biosynthesis CL(a-13:0/i-19:0/25:0/25:0) (SMP0523875)

Organism: Mus musculus
Category: Metabolite Pathway / Metabolic

## Description
Cardiolipin (CL) is an important component of the inner mitochondrial membrane where it constitutes about 20% of the total lipid composition. It is essential for the optimal function of numerous enzymes that are involved in mitochondrial energy metabolism (Wikipedia). Cardiolipin biosynthesis occurs mainly in the mitochondria, but there also exists an alternative synthesis route for CDP-diacylglycerol that takes place in the endoplasmic reticulum. This second route may supplement this pathway. All membrane-localized enzymes are coloured dark green in the image. First, dihydroxyacetone phosphate (or glycerone phosphate) from glycolysis is used by the cytosolic enzyme glycerol-3-phosphate dehydrogenase [NAD(+)] to synthesize sn-glycerol 3-phosphate. Second, the mitochondrial outer membrane enzyme glycerol-3-phosphate acyltransferase esterifies an acyl-group to the sn-1 position of sn-glycerol 3-phosphate to form 1-acyl-sn-glycerol 3-phosphate (lysophosphatidic acid or LPA). Third, the enzyme 1-acyl-sn-glycerol-3-phosphate acyltransferase converts LPA into phosphatidic acid (PA or 1,2-diacyl-sn-glycerol 3-phosphate) by esterifying an acyl-group to the sn-2 position of the glycerol backbone. PA is then transferred to the inner mitochondrial membrane to continue cardiolipin synthesis. Fourth, magnesium-dependent phosphatidate cytidylyltransferase catalyzes the conversion of PA into CDP-diacylglycerol. Fifth, CDP-diacylglycerol--glycerol-3-phosphate 3-phosphatidyltransferase synthesizes phosphatidylglycerophosphate (PGP). Sixth, phosphatidylglycerophosphatase and protein-tyrosine phosphatase dephosphorylates PGP to form phosphatidylglycerol (PG). Last, cardiolipin synthase catalyzes the synthesis of cardiolipin by transferring a phosphatidyl group from a second CDP-diacylglycerol to PG. It requires a divalent metal cation cofactor.

## Reactions among these elements
1. Dihydroxyacetone phosphate + NADH => Glycerol 3-phosphate + NAD; catalysed by Glycerol-3-phosphate dehydrogenase [NAD(+)], cytoplasmic (Gpd1)
2. Anteisotridecanoyl-CoA + Glycerol 3-phosphate => Coenzyme A + LysoPA(a-13:0/0:0); catalysed by Glycerol-3-phosphate acyltransferase
3. LysoPA(a-13:0/0:0) + Isononadecanoyl-CoA => PA(a-13:0/i-19:0) + Coenzyme A; catalysed by 1-Acyl-sn-glycerol-3-phosphate acyltransferase epsilon
4. Cytidine triphosphate + PA(a-13:0/i-19:0) => Pyrophosphate + CDP-DG(a-13:0/i-19:0); catalysed by Phosphatidate cytidylyltransferase 2
5. CDP-DG(a-13:0/i-19:0) + Glycerol 3-phosphate => PGP(a-13:0/i-19:0) + Cytidine monophosphate; catalysed by CDP-diacylglycerol--glycerol-3-phosphate 3-phosphatidyltransferase, mitochondrial

## Proteins
Glycerol-3-phosphate dehydrogenase [NAD(+)], cytoplasmic (Gpd1, P13707); Glycerol-3-phosphate dehydrogenase [NAD(+)], cytoplasmic (Gpd1, Q5DTS5); 1-Acyl-sn-glycerol-3-phosphate acyltransferase epsilon (Agpat5, Q9D1E8); 1-acyl-sn-glycerol-3-phosphate acyltransferase epsilon (Agpat5, Q8CGN6); Phosphatidate cytidylyltransferase 2 (Cds2, Q99L43); Phosphatidate cytidylyltransferase 2 (Cds2, Q6NSU1); CDP-diacylglycerol--glycerol-3-phosphate 3-phosphatidyltransferase, mitochondrial (Pgs1, Q8BHF7); CDP-diacylglycerol--glycerol-3-phosphate 3-phosphatidyltransferase, mitochondrial (Pgs1, Q8R4R7); Phosphatidylglycerophosphatase and protein-tyrosine phosphatase 1 (Ptpmt1, Q66GT5); Phosphatidylglycerophosphatase and protein-tyrosine phosphatase 1 (Ptpmt1, Q9D622); Glycerol-3-phosphate acyltransferase; Cardiolipin synthase

## Genes in the diagram
Gpam, Crls1

## Metabolites
Anteisotridecanoyl-CoA; CDP-DG(25:0/25:0); CDP-DG(a-13:0/i-19:0); Coenzyme A; Cytidine monophosphate; Cytidine triphosphate; Dihydroxyacetone phosphate; Glycerol 3-phosphate; Hydrogen Ion; Isononadecanoyl-CoA; LysoPA(a-13:0/0:0); NAD; NADH; PA(a-13:0/i-19:0); PG(16:0/16:0); PGP(a-13:0/i-19:0); Phosphate; Pyrophosphate; Water

## References
PMID 3027100, PMID 3755721, PMID 3015943, PMID 1721057, PMID 16682971, PMID 16141072